One subsystem of AGORA2 Helicobacter pylori Hp P 62, a genome-scale metabolic model of Helicobacter pylori Hp P 62, version 2.01: 3 reactions and 4 genes.
Reactions are grouped by the subsystem they have in other AGORA2 strains.

1. Inositol-1, 4, 5-Trisphosphate 3-Kinase
   ATP + 1D-myo-inositol 1,4,5-trisphosphate(6-) => ADP + proton + 1D-myo-inositol 1,3,4,5-tetrakisphosphate(8-)  (cytoplasm)
   Genes: WP_000833873.1 or AYS71_RS01655

2. myo-Inositol-hexakisphosphate 6-phosphohydrolase
   Water + myo-inositol hexakisphosphate(12-) <=> myo-inositol 1,3,4,5,6-pentakisphosphate(10-) + hydrogenphosphate  (cytoplasm)
   Genes: AYS71_RS03615

3. ATP:1-phosphatidyl-1D-myo-inositol-4-phosphate 5-phosphotransferase
   ATP + 1-phosphatidyl-1D-myo-inositol 4-phosphate(3-) <=> ADP + proton + phosphatidylinositol 4,5-bisphosphate  (cytoplasm)
   Genes: WP_001164313.1

Subsystem: Inositol phosphate metabolism